One subsystem of KBase model GCF_000341385.1, a genome-scale metabolic model of Bartonella vinsonii subsp. berkhoffii str. Winnie: 9 reactions and 2 genes.
The model file names no subsystems; reactions are grouped by the subsystem or pathway that their identifiers have in BiGG, VMH, KEGG or MetaCyc, so a group may be only a fragment of its pathway.

1. GTP 8,9-hydrolase, EC 3.5.4.16
   H2O + GTP => Formamidopyrimidine nucleoside triphosphate  (cytosol)
   Genes: BVWIN_RS04230
   KEGG R00428

2. formamidopyrimidine nucleoside triphosphate amidohydrolase, EC 3.5.4.16
   H2O + Formamidopyrimidine nucleoside triphosphate <=> Formate + H+ + 2,5-Diaminopyrimidine nucleoside triphosphate  (cytosol)
   Genes: BVWIN_RS04230
   KEGG R05046

3. 2,5-Diaminopyrimidine nucleoside triphosphate mutase, EC 3.5.4.16
   2,5-Diaminopyrimidine nucleoside triphosphate <=> 2,5-Diamino-6-(5'-triphosphoryl-3',4'-trihydroxy-2'-oxopentyl)- amino-4-oxopyrimidine  (cytosol)
   Genes: BVWIN_RS04230
   KEGG R05048

4. 2-Amino-4-hydroxy-6-(erythro-1,2,3-trihydroxypropyl) dihydropteridine triphosphate hydrolase, EC 3.5.4.16
   2,5-Diamino-6-(5'-triphosphoryl-3',4'-trihydroxy-2'-oxopentyl)- amino-4-oxopyrimidine => H2O + 7,8-Dihydroneopterin 3'-triphosphate  (cytosol)
   Genes: BVWIN_RS04230
   KEGG R04639

5. 2-Amino-4-hydroxy-6-(erythro-1,2,3-trihydroxypropyl) dihydropteridine triphosphate phosphohydrolase (alkaline optimum), EC 3.1.3.1
   3 H2O + 7,8-Dihydroneopterin 3'-triphosphate => 3 Phosphate + 3 H+ + Dihydroneopterin  (cytosol)
   KEGG R04620

6. 2-amino-4-hydroxy-6-(D-erythro-1,2,3-trihydroxypropyl)-7,8-dihydropteridine glycolaldehyde-lyase, EC 4.1.2.25
   Dihydroneopterin => Glycolaldehyde + 6-hydroxymethyl dihydropterin  (cytosol)
   KEGG R03504

7. 2-amino-4-hydroxy-6-hydroxymethyl-7,8-dihydropteridine:4-aminobenzoate 2-amino-4-hydroxydihydropteridine-6-methenyltransferase, EC 2.5.1.15
   ABEE + 6-hydroxymethyl dihydropterin => H2O + Dihydropteroate  (cytosol)
   KEGG R03066

8. 7,8-dihydropteroate:L-glutamate ligase (ADP-forming), EC 6.3.2.12, 6.3.2.17
   ATP + L-Glutamate + Dihydropteroate => ADP + Phosphate + H+ + Dihydrofolate  (cytosol)
   Genes: BVWIN_RS00155
   KEGG R02237

9. Tetrahydrofolate:L-glutamate gamma-ligase (ADP-forming), EC 6.3.2.17
   ATP + L-Glutamate + Tetrahydrofolate => ADP + Phosphate + H+ + THF-L-glutamate  (cytosol)
   Genes: BVWIN_RS00155
   KEGG R00942

Subsystem: Folate biosynthesis